One subsystem of MALME_3M_Zielinski_2017_core (PhysiCelldFBA/dfba_sbml_models), a genome-scale metabolic model of Homo sapiens: 4 reactions and 11 genes.
The model file names no subsystems; reactions are grouped by the subsystem or pathway that their identifiers have in BiGG, VMH, KEGG or MetaCyc, so a group may be only a fragment of its pathway.

1. glycerol-3-phosphate acyltransferase
   R total Coenzyme A + Glycerol 3-phosphate -> lysophosphatidic acid (homo sapiens) + Coenzyme A  (cytosol)
   Genes: GPAM

2. 1-acylglycerol-3-phosphate O-acyltransferase 1
   R total 2 coenzyme A + lysophosphatidic acid (homo sapiens) -> Coenzyme A + phosphatidic acid (homo sapiens)  (cytosol)
   Genes: AGPAT4 or AGPAT5 or AGPAT3 or GPAT4 or AGPAT1 or AGPAT2 or AGPAT3

3. phosphatidic acid phosphatase
   H2O + phosphatidic acid (homo sapiens) -> diacylglycerol (homo sapiens) + Phosphate  (cytosol)
   Genes: PLPP1 or PLPP1 or PLPP3 or PLPP2

4. lipase
   diacylglycerol (homo sapiens) + H2O -> R total + H+ + monoacylglycerol 2 (homo sapiens)  (cytosol)
   Genes: LPL

Genes: AGPAT4, AGPAT5, AGPAT3, GPAT4, AGPAT1, AGPAT2, GPAM, LPL, PLPP1, PLPP3, PLPP2

Subsystem: Triacylglycerol Synthesis